One subsystem of Path2Models BMID000000141695, a genome-scale metabolic model of Rickettsia rickettsii str. Hino: 7 reactions and 1 gene.
The model assigns no subsystems; reactions are grouped by the KEGG pathway of their KEGG reaction, so a group may be only a fragment of its pathway. Arrows are two-way because the pipeline did not curate directions.

reaction | equation | compartment | EC | gene rule | PMID
L-tyrosine:2-oxoglutarate aminotransferase | 2-oxoglutarate + L-tyrosine zwitterion <-> 3-(4-hydroxyphenyl)pyruvate + L-glutamate | intracellular | 2.6.1.1, 2.6.1.5, 2.6.1.57, 2.6.1.9 | RPJ_00690 | -
L-Tyrosine:oxygen oxidoreductase (deaminating) | H(+) + H2O + dioxygen + L-tyrosine zwitterion <-> H(+) + NH4(+) + 3-(4-hydroxyphenyl)pyruvate + hydrogen peroxide | intracellular | 1.4.3.2 | RPJ_00690 | -
L-tyrosine:pyruvate aminotransferase | pyruvate + L-tyrosine zwitterion <-> 3-(4-hydroxyphenyl)pyruvate + L-alanine zwitterion | intracellular | 2.6.1.58 | RPJ_00690 | -
L-phenylalanine:pyruvate aminotransferase | pyruvate + L-phenylalanine <-> keto-phenylpyruvate + L-alanine zwitterion | intracellular | 2.6.1.58 | RPJ_00690 | -
L-Phenylalanine:2-oxoglutarate aminotransferase | 2-oxoglutarate + L-phenylalanine <-> keto-phenylpyruvate + L-glutamate | intracellular | 2.6.1.1, 2.6.1.24, 2.6.1.42, 2.6.1.5, 2.6.1.57, 2.6.1.58, 2.6.1.60, 2.6.1.7, 2.6.1.9 | RPJ_00690 | -
L-phenylalanine:NAD+ oxidoreductase (deaminating) | H2O + NAD(+) + L-phenylalanine <-> H(+) + NADH(2-) + NH4(+) + keto-phenylpyruvate | intracellular | 1.4.1.20, 1.4.1.9 | RPJ_00690 | -
L-Phenylalanine:oxygen oxidoreductase (deaminating) | H2O + dioxygen + L-phenylalanine <-> NH4(+) + keto-phenylpyruvate + hydrogen peroxide | intracellular | 1.4.3.2 | RPJ_00690 | -

Subsystem: Phenylalanine, tyrosine and tryptophan biosynthesis